One subsystem of AGORA2 Cronobacter sakazakii 696, a genome-scale metabolic model of Cronobacter sakazakii 696, version 2.01: 7 reactions and 14 genes.

1. Alanyl Aminopeptidase (Cys-Gly), EC 3.4.11.1, 3.4.11.2, 3.4.11.23, 3.4.13.-, 3.4.13.18
   L-cysteinylglycine + Water -> L-cysteine + Glycine  (cytosol)
   Genes: (WP_001554377.1 or BN128_RS01280 or BN128_RS19315) or BN128_RS05575 or BN128_RS06430 or BN128_RS01595 or BN128_RS14660

2. Gamma-Glutamylcysteine Synthetase, EC 6.3.2.2
   ATP + L-cysteine + L-glutamate -> ADP + gamma-L-Glutamyl-L-cysteine + proton + hydrogenphosphate  (cytosol)
   Genes: WP_038881263.1

3. Glutathione Synthetase, EC 6.3.2.3
   ATP + gamma-L-Glutamyl-L-cysteine + Glycine -> ADP + Reduced glutathione + proton + hydrogenphosphate  (cytosol)
   Genes: BN128_RS16370

4. glutathione disulfide reductase, EC 1.8.1.7
   2 Reduced glutathione + Nicotinamide adenine dinucleotide phosphate <-> Oxidized glutathione + proton + Nicotinamide adenine dinucleotide phosphate - reduced  (cytosol)
   Genes: BN128_RS19495

5. (5-L-Glutamyl)-L-Amino-Acid 5-Glutamyltransferase (Cyclizing), EC 2.3.2.4
   gamma-L-Glutamyl-L-cysteine -> 5-oxoprolinate + L-cysteine  (cytosol)
   Genes: WP_007868414.1

6. 5-Oxoproline Amidohydrolase (ATP-Hydrolysing) (Ir), EC 3.5.2.9
   5-oxoprolinate + ATP + 2 Water -> ADP + L-glutamate + proton + hydrogenphosphate  (cytosol)
   Genes: BN128_RS16335 or WP_004385642.1

7. trypanothione:hydroperoxide oxidoreductase
   N1,N8-Bis(glutathionyl)spermidine + Hydroperoxide <-> Water + ROH + Trypanothione disulfide  (cytosol)
   Genes: bcp [WP_004386998.1]

Genes: WP_001554377.1, BN128_RS01280, BN128_RS19315, BN128_RS05575, BN128_RS06430, BN128_RS01595, BN128_RS14660, WP_038881263.1, BN128_RS19495, BN128_RS16370, BN128_RS16335, WP_004385642.1, bcp, WP_007868414.1

Subsystem: Glutathione metabolism